Cardiolipin Biosynthesis CL(20:4(5Z,8Z,11Z,14Z)/20:3(11Z,14Z,17Z)/20:2(11Z,14Z)/16:1(9Z)) (SMP0333569)

Organism: Mus musculus
Category: Metabolite Pathway / Metabolic

Summary
Cardiolipin (CL) is an important component of the inner mitochondrial membrane where it constitutes about 20% of the total lipid composition. It is essential for the optimal function of numerous enzymes that are involved in mitochondrial energy metabolism (Wikipedia). Cardiolipin biosynthesis occurs mainly in the mitochondria, but there also exists an alternative synthesis route for CDP-diacylglycerol that takes place in the endoplasmic reticulum. This second route may supplement this pathway. All membrane-localized enzymes are coloured dark green in the image. First, dihydroxyacetone phosphate (or glycerone phosphate) from glycolysis is used by the cytosolic enzyme glycerol-3-phosphate dehydrogenase [NAD(+)] to synthesize sn-glycerol 3-phosphate. Second, the mitochondrial outer membrane enzyme glycerol-3-phosphate acyltransferase esterifies an acyl-group to the sn-1 position of sn-glycerol 3-phosphate to form 1-acyl-sn-glycerol 3-phosphate (lysophosphatidic acid or LPA). Third, the enzyme 1-acyl-sn-glycerol-3-phosphate acyltransferase converts LPA into phosphatidic acid (PA or 1,2-diacyl-sn-glycerol 3-phosphate) by esterifying an acyl-group to the sn-2 position of the glycerol backbone. PA is then transferred to the inner mitochondrial membrane to continue cardiolipin synthesis. Fourth, magnesium-dependent phosphatidate cytidylyltransferase catalyzes the conversion of PA into CDP-diacylglycerol. Fifth, CDP-diacylglycerol--glycerol-3-phosphate 3-phosphatidyltransferase synthesizes phosphatidylglycerophosphate (PGP). Sixth, phosphatidylglycerophosphatase and protein-tyrosine phosphatase dephosphorylates PGP to form phosphatidylglycerol (PG). Last, cardiolipin synthase catalyzes the synthesis of cardiolipin by transferring a phosphatidyl group from a second CDP-diacylglycerol to PG. It requires a divalent metal cation cofactor.

References
PMID 3027100, PMID 3755721, PMID 3015943, PMID 1721057, PMID 16682971, PMID 16141072